Degradation of aromatic compounds - Herbaspirillum seropedicae Z67
KEGG pathway hsz01220
Organism: Herbaspirillum seropedicae Z67 (Prokaryotes > Bacteria > Betaproteobacteria > Herbaspirillum)
Projected from a reference pathway through KEGG orthologs, so not all of it need apply to this organism.
Class: Pathway map

Benzoate degradation, benzoate => catechol / methylbenzoate => methylcatechol (module M00551, complete in this genome):
1) Benzoate => (1R,6S)-1,6-Dihydroxycyclohexa-2,4-diene-1-carboxylate. Benzoate + NADH + H+ + Oxygen <=> (1R,6S)-1,6-Dihydroxycyclohexa-2,4-diene-1-carboxylate + NAD+ (R05621, EC 1.14.12.10). Catalysed by benzoate/toluate 1,2-dioxygenase subunit alpha: ACP92_06545; benzoate/toluate 1,2-dioxygenase subunit beta: ACP92_06550; benzoate/toluate 1,2-dioxygenase reductase component: ACP92_06555.
2) (1R,6S)-1,6-Dihydroxycyclohexa-2,4-diene-1-carboxylate => Catechol. (1R,6S)-1,6-Dihydroxycyclohexa-2,4-diene-1-carboxylate + NAD+ <=> Catechol + NADH + CO2 + H+ (R00813, EC 1.3.1.25). Catalysed by dihydroxycyclohexadiene carboxylate dehydrogenase: benD (ACP92_06560).
3) New starting compound: Toluate => cis-1,2-Dihydroxy-4-methylcyclohexa-3,5-diene-1-carboxylate. Toluate + Oxygen + NADH + H+ <=> cis-1,2-Dihydroxy-4-methylcyclohexa-3,5-diene-1-carboxylate + NAD+ (R05290, EC 1.14.12.-). Catalysed by benzoate/toluate 1,2-dioxygenase subunit alpha: ACP92_06545; benzoate/toluate 1,2-dioxygenase subunit beta: ACP92_06550; benzoate/toluate 1,2-dioxygenase reductase component: ACP92_06555.
4) cis-1,2-Dihydroxy-4-methylcyclohexa-3,5-diene-1-carboxylate => 4-Methylcatechol. cis-1,2-Dihydroxy-4-methylcyclohexa-3,5-diene-1-carboxylate + NAD+ <=> 4-Methylcatechol + CO2 + NADH + H+ (R05292, EC 1.3.1.67). Catalysed by dihydroxycyclohexadiene carboxylate dehydrogenase: benD.
5) New starting compound: o-Toluate => 1,2-Dihydroxy-6-methylcyclohexa-3,5-dienecarboxylate. o-Toluate + Oxygen + NADH + H+ <=> 1,2-Dihydroxy-6-methylcyclohexa-3,5-dienecarboxylate + NAD+ (R05428, EC 1.14.12.-). Catalysed by benzoate/toluate 1,2-dioxygenase subunit alpha: ACP92_06545; benzoate/toluate 1,2-dioxygenase subunit beta: ACP92_06550; benzoate/toluate 1,2-dioxygenase reductase component: ACP92_06555.
6) 1,2-Dihydroxy-6-methylcyclohexa-3,5-dienecarboxylate => 2,3-Dihydroxytoluene. 1,2-Dihydroxy-6-methylcyclohexa-3,5-dienecarboxylate + NAD+ <=> 2,3-Dihydroxytoluene + NADH + CO2 + H+ (R05314, EC 1.3.1.68). Catalysed by dihydroxycyclohexadiene carboxylate dehydrogenase: benD.
7) New starting compound: m-Methylbenzoate => 1,6-Dihydroxy-5-methylcyclohexa-2,4-dienecarboxylate. m-Methylbenzoate + NADH + Oxygen + H+ <=> 1,6-Dihydroxy-5-methylcyclohexa-2,4-dienecarboxylate + NAD+ (R05665, EC 1.14.12.-). Catalysed by benzoate/toluate 1,2-dioxygenase subunit alpha: ACP92_06545; benzoate/toluate 1,2-dioxygenase subunit beta: ACP92_06550; benzoate/toluate 1,2-dioxygenase reductase component: ACP92_06555.
8) 1,6-Dihydroxy-5-methylcyclohexa-2,4-dienecarboxylate => 2,3-Dihydroxytoluene. 1,6-Dihydroxy-5-methylcyclohexa-2,4-dienecarboxylate + NAD+ <=> 2,3-Dihydroxytoluene + CO2 + NADH + H+ (R05309, EC 1.3.1.-). Catalysed by dihydroxycyclohexadiene carboxylate dehydrogenase: benD.

Catechol ortho-cleavage, catechol => 3-oxoadipate (module M00568, complete in this genome):
1) Catechol => cis,cis-Muconate. Catechol + Oxygen <=> cis,cis-Muconate (R00817, EC 1.13.11.1). Catalysed by catechol 1,2-dioxygenase: ACP92_06540, ACP92_18275.
2) cis,cis-Muconate <=> (S)-5-Oxo-2,5-dihydrofuran-2-acetate (R06989, EC 5.5.1.1). Catalysed by muconate cycloisomerase: ACP92_06535, ACP92_18270.
3) (S)-5-Oxo-2,5-dihydrofuran-2-acetate <=> 2-Oxo-2,3-dihydrofuran-5-acetate (R06990, EC 5.3.3.4). Catalysed by muconolactone D-isomerase: ACP92_06525.
4) 2-Oxo-2,3-dihydrofuran-5-acetate => 3-Oxoadipate. 2-Oxo-2,3-dihydrofuran-5-acetate + H2O <=> 3-Oxoadipate (R02991, EC 3.1.1.24). Catalysed by 3-oxoadipate enol-lactonase: ACP92_06520, ACP92_19915.

Further reactions:
- 2-Hydroxy-2,4-pentadienoate => 4-Hydroxy-2-oxopentanoate. 2-Hydroxy-2,4-pentadienoate + H2O <=> 4-Hydroxy-2-oxopentanoate (R02601, EC 4.2.1.80). Catalysed by 2-keto-4-pentenoate hydratase: ACP92_13380, ACP92_16775.
- trans-3-Hydroxycinnamate => trans-2,3-Dihydroxycinnamate. trans-3-Hydroxycinnamate + Oxygen + NADH + H+ <=> trans-2,3-Dihydroxycinnamate + H2O + NAD+ (R06787, EC 1.14.13.127). Catalysed by 3-(3-hydroxy-phenyl)propionate hydroxylase: ACP92_02705, ACP92_07800, ACP92_19680.
- p-Tolualdehyde => Toluate. p-Tolualdehyde + NADP+ + H2O <=> Toluate + NADPH + H+ (R05289, EC 1.2.1.28). Catalysed by benzaldehyde dehydrogenase (NAD): ACP92_05760, ACP92_22890.
- 2-Methylbenzaldehyde => o-Toluate. 2-Methylbenzaldehyde + NADP+ + H2O <=> o-Toluate + NADPH + H+ (R05663, EC 1.2.1.28). Catalysed by benzaldehyde dehydrogenase (NAD): ACP92_05760, ACP92_22890.
- 3-Methylbenzaldehyde => m-Methylbenzoate. 3-Methylbenzaldehyde + NADP+ + H2O <=> m-Methylbenzoate + NADPH + H+ (R05664, EC 1.2.1.28). Catalysed by benzaldehyde dehydrogenase (NAD): ACP92_05760, ACP92_22890.
- 5-Carboxymethyl-2-hydroxymuconate <=> 5-Carboxy-2-oxohept-3-enedioate (R04379, EC 5.3.3.10). Catalysed by 5-carboxymethyl-2-hydroxymuconate isomerase: ACP92_01415.
- Benzaldehyde => Benzoate. Benzaldehyde + NAD+ + H2O <=> Benzoate + NADH + H+ (R01419, EC 1.2.1.28). Catalysed by benzaldehyde dehydrogenase (NAD): ACP92_05760, ACP92_22890.
- 4-Methylcatechol => 3-Methyl-cis,cis-hexadienedioate. 4-Methylcatechol + Oxygen <=> 3-Methyl-cis,cis-hexadienedioate (R05299, EC 1.13.11.1). Catalysed by catechol 1,2-dioxygenase: ACP92_06540, ACP92_18275.
- 3-Methyl-cis,cis-hexadienedioate <=> 3-Methylmuconolactone (R09229, EC 5.5.1.1). Catalysed by muconate cycloisomerase: ACP92_06535, ACP92_18270.
- Toluate => cis-1,2-Dihydroxy-4-methylcyclohexa-3,5-diene-1-carboxylate. Toluate + Oxygen + NADPH + H+ <=> cis-1,2-Dihydroxy-4-methylcyclohexa-3,5-diene-1-carboxylate + NADP+ (R05291, EC 1.14.12.-). Catalysed by benzoate/toluate 1,2-dioxygenase subunit alpha: ACP92_06545; benzoate/toluate 1,2-dioxygenase subunit beta: ACP92_06550; benzoate/toluate 1,2-dioxygenase reductase component: ACP92_06555.
- cis-1,2-Dihydroxy-4-methylcyclohexa-3,5-diene-1-carboxylate => 4-Methylcatechol. cis-1,2-Dihydroxy-4-methylcyclohexa-3,5-diene-1-carboxylate + NADP+ <=> 4-Methylcatechol + CO2 + NADPH + H+ (R05293, EC 1.3.1.67). Catalysed by dihydroxycyclohexadiene carboxylate dehydrogenase: benD.
- 3,4-Dihydroxybenzoate => 3-Carboxy-cis,cis-muconate. 3,4-Dihydroxybenzoate + Oxygen <=> 3-Carboxy-cis,cis-muconate (R01631, EC 1.13.11.3). Catalysed by protocatechuate 3,4-dioxygenase, alpha subunit: ACP92_19905; protocatechuate 3,4-dioxygenase, beta subunit: ACP92_19900.
- 3-Carboxy-cis,cis-muconate => 2-Carboxy-2,5-dihydro-5-oxofuran-2-acetate. 2-Carboxy-2,5-dihydro-5-oxofuran-2-acetate <=> 3-Carboxy-cis,cis-muconate (R03307, EC 5.5.1.2). Catalysed by 3-carboxy-cis,cis-muconate cycloisomerase: ACP92_19910.
- 2-Carboxy-2,5-dihydro-5-oxofuran-2-acetate => 2-Oxo-2,3-dihydrofuran-5-acetate. 2-Carboxy-2,5-dihydro-5-oxofuran-2-acetate <=> 2-Oxo-2,3-dihydrofuran-5-acetate + CO2 (R03470, EC 4.1.1.44). Catalysed by 4-carboxymuconolactone decarboxylase: ACP92_11610, ACP92_17550.
- 4-Hydroxybenzoate => 3,4-Dihydroxybenzoate. 4-Hydroxybenzoate + Oxygen + NADPH + H+ <=> 3,4-Dihydroxybenzoate + NADP+ + H2O (R01298, EC 1.14.13.2). Catalysed by p-hydroxybenzoate 3-monooxygenase: ACP92_19885.
- Benzoate => (1R,6S)-1,6-Dihydroxycyclohexa-2,4-diene-1-carboxylate. Benzoate + NADPH + H+ + Oxygen <=> (1R,6S)-1,6-Dihydroxycyclohexa-2,4-diene-1-carboxylate + NADP+ (R05622, EC 1.14.12.10). Catalysed by benzoate/toluate 1,2-dioxygenase subunit alpha: ACP92_06545; benzoate/toluate 1,2-dioxygenase subunit beta: ACP92_06550; benzoate/toluate 1,2-dioxygenase reductase component: ACP92_06555.
- 3-Hydroxybenzaldehyde => 3-Hydroxybenzoate. 3-Hydroxybenzaldehyde + NAD+ + H2O <=> 3-Hydroxybenzoate + NADH + H+ (R07667, EC 1.2.1.28). Catalysed by benzaldehyde dehydrogenase (NAD): ACP92_05760, ACP92_22890.
- Phenol => 4-Hydroxybenzoate. 4-Hydroxybenzoate <=> Phenol + CO2 (R01238, EC 4.1.1.61). Catalysed by flavin prenyltransferase: ACP92_19850.
- epsilon-Caprolactone => 6-Hydroxyhexanoic acid. epsilon-Caprolactone + H2O <=> 6-Hydroxyhexanoic acid (R03751, EC 3.1.1.17). Catalysed by gluconolactonase: ACP92_20070, ACP92_22245.
- 4-Hydroxyphenylacetate => 3,4-Dihydroxyphenylacetate. 4-Hydroxyphenylacetate + Oxygen + NADH + H+ <=> 3,4-Dihydroxyphenylacetate + NAD+ + H2O (R02698, EC 1.14.14.9). Catalysed by flavin reductase (NADH): ACP92_06700, ACP92_07435.
- 2-Chloromaleylacetate => 2-Maleylacetate. 2-Chloromaleylacetate + NADH <=> 2-Maleylacetate + NAD+ + Cl- (R05355, EC 1.3.1.32). Catalysed by maleylacetate reductase: ACP92_18550.
- 3-(3-Hydroxyphenyl)propanoic acid => 3-(2,3-Dihydroxyphenyl)propanoate. 3-(3-Hydroxyphenyl)propanoic acid + Oxygen + NADH + H+ <=> 3-(2,3-Dihydroxyphenyl)propanoate + H2O + NAD+ (R06786, EC 1.14.13.127). Catalysed by 3-(3-hydroxy-phenyl)propionate hydroxylase: ACP92_02705, ACP92_07800, ACP92_19680.
- 1-Hydroxymethylnaphthalene => 1-Naphthaldehyde. 1-Hydroxymethylnaphthalene + NAD+ <=> 1-Naphthaldehyde + NADH + H+ (R06917, EC 1.1.1.1). Catalysed by S-(hydroxymethyl)glutathione dehydrogenase / alcohol dehydrogenase: ACP92_13600; alcohol dehydrogenase, propanol-preferring: ACP92_04830.
- (2-Naphthyl)methanol => 2-Naphthaldehyde. (2-Naphthyl)methanol + NAD+ <=> 2-Naphthaldehyde + NADH + H+ (R06927, EC 1.1.1.1). Catalysed by S-(hydroxymethyl)glutathione dehydrogenase / alcohol dehydrogenase: ACP92_13600; alcohol dehydrogenase, propanol-preferring: ACP92_04830.
- 2-Bromomaleylacetate => 2-Maleylacetate. 2-Bromomaleylacetate + NADH + H+ <=> 2-Maleylacetate + NAD+ + Bromide (R07781, EC 1.3.1.32). Catalysed by maleylacetate reductase: ACP92_18550.
- 2-Fluorobenzoate => 6-Fluorocyclohexadiene-cis,cis-1,2-diol-1-carboxylate. 2-Fluorobenzoate + NADH + H+ + Oxygen <=> 6-Fluorocyclohexadiene-cis,cis-1,2-diol-1-carboxylate + NAD+ (R08101, EC 1.14.12.10). Catalysed by benzoate/toluate 1,2-dioxygenase subunit alpha: ACP92_06545; benzoate/toluate 1,2-dioxygenase subunit beta: ACP92_06550; benzoate/toluate 1,2-dioxygenase reductase component: ACP92_06555.
- 3-Fluorobenzoate => 5-Fluorocyclohexadiene-cis,cis-1,2-diol-1-carboxylate. 3-Fluorobenzoate + NADH + H+ + Oxygen <=> 5-Fluorocyclohexadiene-cis,cis-1,2-diol-1-carboxylate + NAD+ (R08109, EC 1.14.12.10). Catalysed by benzoate/toluate 1,2-dioxygenase subunit alpha: ACP92_06545; benzoate/toluate 1,2-dioxygenase subunit beta: ACP92_06550; benzoate/toluate 1,2-dioxygenase reductase component: ACP92_06555.
- 5-Fluorocyclohexadiene-cis,cis-1,2-diol-1-carboxylate => 4-Fluorocatechol. 5-Fluorocyclohexadiene-cis,cis-1,2-diol-1-carboxylate + NAD+ <=> 4-Fluorocatechol + NADH + CO2 + H+ (R08112, EC 1.3.1.25). Catalysed by dihydroxycyclohexadiene carboxylate dehydrogenase: benD.
- 4-Fluorobenzoate => 4-Fluorocyclohexadiene-cis,cis-1,2-diol-1-carboxylate. 4-Fluorobenzoate + NADH + H+ + Oxygen <=> 4-Fluorocyclohexadiene-cis,cis-1,2-diol-1-carboxylate + NAD+ (R08110, EC 1.14.12.10). Catalysed by benzoate/toluate 1,2-dioxygenase subunit alpha: ACP92_06545; benzoate/toluate 1,2-dioxygenase subunit beta: ACP92_06550; benzoate/toluate 1,2-dioxygenase reductase component: ACP92_06555.
- 4-Fluorocyclohexadiene-cis,cis-1,2-diol-1-carboxylate => 4-Fluorocatechol. 4-Fluorocyclohexadiene-cis,cis-1,2-diol-1-carboxylate + NAD+ <=> 4-Fluorocatechol + NADH + CO2 + H+ (R08113, EC 1.3.1.25). Catalysed by dihydroxycyclohexadiene carboxylate dehydrogenase: benD.

Modules complete in this genome:
- Benzoate degradation, benzoate => catechol / methylbenzoate => methylcatechol (M00551)
- Catechol ortho-cleavage, catechol => 3-oxoadipate (M00568)
